Path2Models BMID000000142676: Aminoacyl-tRNA biosynthesis
Organism: Thermus oshimai JL-2
25 reactions and 26 genes.
The model assigns no subsystems; reactions are grouped by the KEGG pathway of their KEGG reaction, so a group may be only a fragment of its pathway. Arrows are two-way because the pipeline did not curate directions.

1. 10-Formyltetrahydrofolate:L-methionyl-tRNA N-formyltransferase, EC 2.1.2.9
   (6S)-5,6,7,8-tetrahydrofolate + N-formylmethionyl-tRNA(fMet) <=> 10-formyltetrahydrofolate(2-) + Met-tRNA(Met)  (intracellular)
   Genes: fmt

2. L-Methionine:tRNAMet ligase (AMP-forming), EC 6.1.1.10
   H(+) + diphosphate(3-) + AMP + Met-tRNA(Met) <=> ATP + L-methionine zwitterion + tRNA(Met)  (intracellular)
   Genes: metG

3. L-Cysteine:tRNA(Cys) ligase (AMP-forming), EC 6.1.1.16
   H(+) + ATP + L-cysteine zwitterion + tRNA(Cys) <=> diphosphate(3-) + AMP + L-cysteinyl-tRNA(Cys)  (intracellular)
   Genes: cysS

4. L-glutamate:tRNA(Glu) ligase (AMP-forming), EC 6.1.1.17, 6.1.1.24
   ATP + L-glutamate + tRNA(Glu) <=> diphosphate(3-) + AMP + L-glutamyl-tRNA(Glu)  (intracellular)
   Genes: gltX

5. Glu-tRNA(Gln):L-glutamine amido-ligase(ADP-forming), EC 6.3.5.7
   H2O + ATP + L-glutamine zwitterion + L-glutamyl-tRNA(Glu) <=> 2 H(+) + ADP + L-glutamate + Gln-tRNA(Gln) + phosphate  (intracellular)
   Genes: gatA or gatC or THEOS_RS09245 or gatB

6. L-Glutamine:tRNA(Gln) ligase (AMP-forming), EC 6.1.1.18
   H(+) + diphosphate(3-) + AMP + Gln-tRNA(Gln) <=> ATP + L-glutamine zwitterion + tRNA(Gln)  (intracellular)
   Genes: THEOS_RS03835

7. Asp-tRNA(Asn):L-glutamine amido-ligase (ADP-forming), EC 6.3.5.6
   H2O + ATP + L-glutamine zwitterion + L-aspartyl-tRNA(Asn) <=> 2 H(+) + ADP + L-glutamate + Asn-tRNA(Asn) + phosphate  (intracellular)
   Genes: gatA or gatC or THEOS_RS09245 or gatB

8. L-Asparagine:tRNA(Asn) ligase (AMP-forming), EC 6.1.1.22
   H(+) + diphosphate(3-) + AMP + Asn-tRNA(Asn) <=> L-asparagine zwitterion + ATP + tRNA(Asn)  (intracellular)
   Genes: asnS

9. L-Aspartate:tRNAAsp ligase (AMP-forming), EC 6.1.1.-, 6.1.1.23
   ATP + L-aspartate(1-) + tRNA(Asn) <=> diphosphate(3-) + AMP + L-aspartyl-tRNA(Asn)  (intracellular)
   Genes: aspS

10. L-Aspartate:tRNA(Asp) ligase (AMP-forming), EC 6.1.1.12, 6.1.1.23
   ATP + L-aspartate(1-) + tRNA(Asp) <=> diphosphate(3-) + AMP + L-aspartyl-tRNA(Asn)  (intracellular)
   Genes: aspS or aspS

11. L-Isoleucine:tRNA(Ile) ligase (AMP-forming), EC 6.1.1.5
   H(+) + diphosphate(3-) + AMP + L-isoleucyl-tRNA(Ile) <=> L-isoleucine zwitterion + ATP + tRNA(Ile)  (intracellular)
   Genes: ileS

12. L-Histidine:tRNA(His) ligase (AMP-forming), EC 6.1.1.21
   H(+) + diphosphate(3-) + AMP + L-histidyl-tRNA(His) <=> L-histidine zwitterion + ATP + tRNA(His)  (intracellular)
   Genes: hisS

13. L-Phenylalanine:tRNA(Ala) ligase (AMP-forming), EC 6.1.1.20
   H(+) + diphosphate(3-) + AMP + L-phenylalanyl-tRNA(Phe) <=> ATP + tRNA(Phe) + L-phenylalanine  (intracellular)
   Genes: pheS or pheT

14. L-Arginine:tRNA(Arg) ligase (AMP-forming), EC 6.1.1.19
   2 H(+) + diphosphate(3-) + AMP + Arg-tRNA(Arg) <=> ATP + L-argininium(1+) + tRNA(Arg)  (intracellular)
   Genes: THEOS_RS08490

15. glycine:tRNA(Gly) ligase (AMP-forming), EC 6.1.1.14
   H(+) + diphosphate(3-) + AMP + glycyl-tRNA(Gly) <=> glycine + ATP + tRNA(Gly)  (intracellular)
   Genes: THEOS_RS03810

16. L-Serine:tRNA(Ser) ligase (AMP-forming), EC 6.1.1.11
   H(+) + diphosphate(3-) + AMP + L-seryl-tRNA(Ser) <=> ATP + L-serine + tRNA(Ser)  (intracellular)
   Genes: serS

17. L-serine:tRNASec ligase (AMP-forming), EC 6.1.1.11
   H(+) + ATP + L-serine + tRNA(Sec) <=> diphosphate(3-) + AMP + L-seryl-tRNA(Sec)  (intracellular)
   Genes: serS

18. L-Valine:tRNAVal ligase (AMP-forming), EC 6.1.1.9
   H(+) + diphosphate(3-) + AMP + L-valyl-tRNA(Val) <=> L-valine zwitterion + ATP + tRNA(Val)  (intracellular)
   Genes: THEOS_RS05915

19. L-Alanine:tRNA(Ala) ligase (AMP-forming), EC 6.1.1.7
   H(+) + diphosphate(3-) + AMP + Ala-tRNA(Ala) <=> ATP + L-alanine zwitterion + tRNA(Ala)  (intracellular)
   Genes: alaS

20. L-Lysine:tRNALys ligase (AMP-forming), EC 6.1.1.6
   H(+) + ATP + L-lysinium(1+) + MNXM95609 <=> diphosphate(3-) + AMP + L-lysyl-tRNA(Lys)  (intracellular)
   Genes: lysS

21. L-Leucine:tRNA(Leu) ligase (AMP-forming), EC 6.1.1.4
   H(+) + diphosphate(3-) + AMP + Leu-tRNA(Leu) <=> L-leucine zwitterion + ATP + tRNA(Leu)  (intracellular)
   Genes: leuS

22. L-Threonine:tRNA(Thr) ligase (AMP-forming), EC 6.1.1.3
   H(+) + diphosphate(3-) + AMP + L-threonyl-tRNA(Thr) <=> L-threonine zwitterion + ATP + tRNA(Thr)  (intracellular)
   Genes: thrS

23. L-Tryptophan -tRNA(Trp) ligase (AMP-forming), EC 6.1.1.2
   H(+) + diphosphate(3-) + AMP + L-tryptophyl-tRNA(Trp) <=> ATP + tRNA(Trp) + L-tryptophan zwitterion  (intracellular)
   Genes: trpS

24. L-Tyrosine:tRNA(Tyr) ligase (AMP-forming), EC 6.1.1.1
   H(+) + diphosphate(3-) + AMP + L-tyrosyl-tRNA(Tyr) <=> ATP + L-tyrosine zwitterion + tRNA(Tyr)  (intracellular)
   Genes: tyrS

25. L-proline:tRNA(Pro) ligase (AMP-forming), EC 6.1.1.15
   H(+) + diphosphate(3-) + AMP + L-prolyl-tRNA(Pro) <=> L-proline + ATP + tRNA(Pro)  (intracellular)
   Genes: proS

Genes: fmt, gltX, ileS, asnS, hisS, pheS, pheT, THEOS_RS08490, THEOS_RS03835, cysS, THEOS_RS03810, aspS, serS, metG, THEOS_RS05915, alaS, lysS, leuS, thrS, trpS, tyrS, proS, gatA, gatC, THEOS_RS09245, gatB